Path2Models BMID000000141893: Limonene and pinene degradation
Organism: Arthrobacter phenanthrenivorans (strain DSM 18606 / JCM 16027 / LMG 23796 / Sphe3)
2 reactions and 2 genes.
The model assigns no subsystems; reactions are grouped by the KEGG pathway of their KEGG reaction, so a group may be only a fragment of its pathway. Arrows are two-way because the pipeline did not curate directions.

1. trans-2-Methyl-5-isopropylhexa-2,5-dienoyl-CoA hydro-lyase (MNXR4971_i), EC 4.2.1.17
   3-Hydroxy-2,6-dimethyl-5-methylene-heptanoyl-CoA <=> trans-2-Methyl-5-isopropylhexa-2,5-dienoyl-CoA + H2O  (intracellular)
   Genes: Asphe3_05230 or Asphe3_05250

2. cis-2-Methyl-5-isopropylhexa-2,5-dienoyl-CoA hydro-lyase (MNXR1023_i), EC 4.2.1.17
   3-Hydroxy-2,6-dimethyl-5-methylene-heptanoyl-CoA <=> cis-2-Methyl-5-isopropylhexa-2,5-dienoyl-CoA + H2O  (intracellular)
   Genes: Asphe3_05230 or Asphe3_05250

Genes: Asphe3_05230, Asphe3_05250